Folate biosynthesis in Oribacterium parvum ACB1
Subsystem of 796943.122 (emmamglass/ProbioticsAndWomensHealth), a genome-scale metabolic model of Oribacterium parvum ACB1. It holds 7 reactions and 4 genes.
The model file names no subsystems; reactions are grouped by the subsystem or pathway that their identifiers have in BiGG, VMH, KEGG or MetaCyc, so a group may be only a fragment of its pathway.
Gene identifiers with a prefix, such as sper:EW093_15240, appear to be sequence matches in KEGG and can belong to other species.

1. Aminodeoxychorismate Synthase (rxn20499_c), EC 2.6.1.85
   L-Glutamine + Chorismate <-> ADC + L-Glutamate  (cytosol)
   Genes: sper:EW093_15240

2. 7,8-dihydrofolate synthetase (rxn19488_c), EC 6.3.2.12, 6.3.2.17
   Dihydropteroate + ATP + L-Glutamate -> ADP + Phosphate + H+ + Dihydrofolate  (cytosol)
   Genes: ova:OBV_12290

3. Gtp 8,9-Hydrolase (rxn00302_c), EC 3.5.4.16
   H2O + GTP -> Formamidopyrimidine nucleoside triphosphate + H+  (cytosol)
   Genes: ful:C4N20_06915

4. Formamidopyrimidine Nucleoside Triphosphate Amidohydrolase (rxn03419_c), EC 3.5.4.16
   H2O + Formamidopyrimidine nucleoside triphosphate <-> 2,5-Diaminopyrimidine nucleoside triphosphate + Formate + H+  (cytosol)
   Genes: ful:C4N20_06915

5. 2,5-Diaminopyrimidine Nucleoside Triphosphate Mutase (rxn03421_c), EC 3.5.4.16
   2,5-Diaminopyrimidine nucleoside triphosphate <-> 2,5-Diamino-6-(5'-triphosphoryl-3',4'-trihydroxy-2'-oxopentyl)- amino-4-oxopyrimidine  (cytosol)
   Genes: ful:C4N20_06915

6. 2-Amino-4-Hydroxy-6-(Erythro-1,2,3-Trihydroxypropyl) Dihydropteridine Triphosphate Hydrolase (rxn03174_c), EC 3.5.4.16
   2,5-Diamino-6-(5'-triphosphoryl-3',4'-trihydroxy-2'-oxopentyl)- amino-4-oxopyrimidine -> 7,8-Dihydroneopterin 3'-triphosphate + H2O  (cytosol)
   Genes: ful:C4N20_06915

7. Molybdenum Cofactor Biosynthesis Protein 1 (rxn24829_c), EC 4.1.99.18
   H2O + GTP -> 8-amino-2,12,12-trihydroxy-4,4a,5a,6,9,10,11,11a,12,12a-decahydro-[1,3,2]dioxaphosphinino[4',5':5,6]pyrano[3,2-g]pteridine 2-oxide + PPi + H+  (cytosol)
   Genes: lua:D4A81_10530